Cardiolipin Biosynthesis CL(18:1(9Z)/20:2(11Z,14Z)/18:4(6Z,9Z,12Z,15Z)/16:0) (SMP0292667)

Organism: Mus musculus
Category: Metabolite Pathway / Metabolic

Description:
Cardiolipin (CL) is an important component of the inner mitochondrial membrane where it constitutes about 20% of the total lipid composition. It is essential for the optimal function of numerous enzymes that are involved in mitochondrial energy metabolism (Wikipedia). Cardiolipin biosynthesis occurs mainly in the mitochondria, but there also exists an alternative synthesis route for CDP-diacylglycerol that takes place in the endoplasmic reticulum. This second route may supplement this pathway. All membrane-localized enzymes are coloured dark green in the image. First, dihydroxyacetone phosphate (or glycerone phosphate) from glycolysis is used by the cytosolic enzyme glycerol-3-phosphate dehydrogenase [NAD(+)] to synthesize sn-glycerol 3-phosphate. Second, the mitochondrial outer membrane enzyme glycerol-3-phosphate acyltransferase esterifies an acyl-group to the sn-1 position of sn-glycerol 3-phosphate to form 1-acyl-sn-glycerol 3-phosphate (lysophosphatidic acid or LPA). Third, the enzyme 1-acyl-sn-glycerol-3-phosphate acyltransferase converts LPA into phosphatidic acid (PA or 1,2-diacyl-sn-glycerol 3-phosphate) by esterifying an acyl-group to the sn-2 position of the glycerol backbone. PA is then transferred to the inner mitochondrial membrane to continue cardiolipin synthesis. Fourth, magnesium-dependent phosphatidate cytidylyltransferase catalyzes the conversion of PA into CDP-diacylglycerol. Fifth, CDP-diacylglycerol--glycerol-3-phosphate 3-phosphatidyltransferase synthesizes phosphatidylglycerophosphate (PGP). Sixth, phosphatidylglycerophosphatase and protein-tyrosine phosphatase dephosphorylates PGP to form phosphatidylglycerol (PG). Last, cardiolipin synthase catalyzes the synthesis of cardiolipin by transferring a phosphatidyl group from a second CDP-diacylglycerol to PG. It requires a divalent metal cation cofactor.

Reactions among these elements:
1. Dihydroxyacetone phosphate + NADH => Glycerol 3-phosphate + NAD; enzyme: Glycerol-3-phosphate dehydrogenase [NAD(+)], cytoplasmic (Gpd1)
2. Oleoyl-CoA + Glycerol 3-phosphate => Coenzyme A + LysoPA(18:1(9Z)/0:0); enzyme: Glycerol-3-phosphate acyltransferase (Gpam), glycerol-3-phosphate acyltransferase
3. LysoPA(18:1(9Z)/0:0) + Eicosadienoyl-CoA => Coenzyme A + PA(18:1(9Z)/20:2(11Z,14Z)); enzyme: 1-Acyl-sn-glycerol-3-phosphate acyltransferase epsilon

Proteins:
Glycerol-3-phosphate dehydrogenase [NAD(+)], cytoplasmic (Gpd1, P13707); Glycerol-3-phosphate dehydrogenase [NAD(+)], cytoplasmic (Gpd1, Q5DTS5); 1-Acyl-sn-glycerol-3-phosphate acyltransferase epsilon (Agpat5, Q9D1E8); 1-acyl-sn-glycerol-3-phosphate acyltransferase epsilon (Agpat5, Q8CGN6); Phosphatidate cytidylyltransferase 2 (Cds2, Q99L43); Phosphatidate cytidylyltransferase 2 (Cds2, Q6NSU1); CDP-diacylglycerol--glycerol-3-phosphate 3-phosphatidyltransferase, mitochondrial (Pgs1, Q8BHF7); CDP-diacylglycerol--glycerol-3-phosphate 3-phosphatidyltransferase, mitochondrial (Pgs1, Q8R4R7); Phosphatidylglycerophosphatase and protein-tyrosine phosphatase 1 (Ptpmt1, Q66GT5); Phosphatidylglycerophosphatase and protein-tyrosine phosphatase 1 (Ptpmt1, Q9D622); Glycerol-3-phosphate acyltransferase; Cardiolipin synthase

Genes in the diagram:
Gpam, Crls1

Metabolites:
Coenzyme A; Cytidine monophosphate; Cytidine triphosphate; Dihydroxyacetone phosphate; Eicosadienoyl-CoA; Glycerol 3-phosphate; Hydrogen Ion; LysoPA(18:1(9Z)/0:0); NAD; NADH; Oleoyl-CoA; PA(18:1(9Z)/20:2(11Z,14Z)); PG(16:0/16:0); Phosphate; Pyrophosphate; Water

References:
PMID 3027100, PMID 3755721, PMID 3015943, PMID 1721057, PMID 16682971, PMID 16141072